Tryptophan metabolism in Stenotrophomonas nitritireducens
Subsystem of KBase model GCF_001700965.1, a genome-scale metabolic model of Stenotrophomonas nitritireducens. It holds 6 reactions and 6 genes.
The model file names no subsystems; reactions are grouped by the subsystem or pathway that their identifiers have in BiGG, VMH, KEGG or MetaCyc, so a group may be only a fragment of its pathway.

1. L-Kynurenine,NADPH:oxygen oxidoreductase (3-hydroxylating), EC 1.14.13.9
   NADPH + O2 + H+ + L-Kynurenine => H2O + NADP + 3-Hydroxy-L-kynurenine  (cytosol)
   Genes: BCV67_RS01325

2. 3-Hydroxy-L-kynurenine hydrolase, EC 3.7.1.3
   H2O + 3-Hydroxy-L-kynurenine => L-Alanine + H+ + 3-Hydroxyanthranilate  (cytosol)
   Genes: BCV67_RS01320

3. 3-Hydroxyanthranilate:oxygen 3,4-oxidoreductase (decyclizing), EC 1.13.11.6
   O2 + 3-Hydroxyanthranilate => H+ + 2-Amino-3-carboxymuconate semialdehyde  (cytosol)
   Genes: BCV67_RS01315

4. rxn02989
   2-Amino-3-carboxymuconate semialdehyde => H2O + Quinolinate  (cytosol)
   Genes: BCV67_RS01315

5. Indole-3-acetamide amidohydrolase, EC 3.5.1.4
   H2O + Indole-3-acetamide => NH3 + Indoleacetate  (cytosol)
   Genes: BCV67_RS02105 and BCV67_RS17510

6. L-tryptophan:oxygen 2,3-oxidoreductase (decyclizing), EC 1.13.11.11, 1.13.11.52
   O2 + L-Tryptophan => N-Formylkynurenine  (cytosol)
   Genes: BCV67_RS11675